Cardiolipin Biosynthesis CL(16:0/20:5(5Z,8Z,11Z,14Z,17Z)/18:2(9Z,12Z)/18:4(6Z,9Z,12Z,15Z)) (SMP0281956)

Organism: Mus musculus
Category: Metabolite Pathway / Metabolic

Reactions among these elements
1. Dihydroxyacetone phosphate + NADH => Glycerol 3-phosphate + NAD; catalyst: Glycerol-3-phosphate dehydrogenase [NAD(+)], cytoplasmic (Gpd1)
2. CDP-DG(16:0/20:5(5Z,8Z,11Z,14Z,17Z)) + Glycerol 3-phosphate => PGP(16:0/20:5(5Z,8Z,11Z,14Z,17Z)) + Cytidine monophosphate; catalyst: CDP-diacylglycerol--glycerol-3-phosphate 3-phosphatidyltransferase, mitochondrial
3. LysoPA(16:0/0:0) + Eicosapentaenoyl-CoA => Coenzyme A + PA(16:0/20:5(5Z,8Z,11Z,14Z,17Z)); catalyst: 1-Acyl-sn-glycerol-3-phosphate acyltransferase epsilon

Proteins
Glycerol-3-phosphate dehydrogenase [NAD(+)], cytoplasmic (Gpd1, P13707); Glycerol-3-phosphate dehydrogenase [NAD(+)], cytoplasmic (Gpd1, Q5DTS5); 1-Acyl-sn-glycerol-3-phosphate acyltransferase epsilon (Agpat5, Q9D1E8); 1-acyl-sn-glycerol-3-phosphate acyltransferase epsilon (Agpat5, Q8CGN6); Phosphatidate cytidylyltransferase 2 (Cds2, Q99L43); Phosphatidate cytidylyltransferase 2 (Cds2, Q6NSU1); CDP-diacylglycerol--glycerol-3-phosphate 3-phosphatidyltransferase, mitochondrial (Pgs1, Q8BHF7); CDP-diacylglycerol--glycerol-3-phosphate 3-phosphatidyltransferase, mitochondrial (Pgs1, Q8R4R7); Phosphatidylglycerophosphatase and protein-tyrosine phosphatase 1 (Ptpmt1, Q66GT5); Phosphatidylglycerophosphatase and protein-tyrosine phosphatase 1 (Ptpmt1, Q9D622); Glycerol-3-phosphate acyltransferase; Cardiolipin synthase

Genes in the diagram
Gpam, Crls1

Metabolites
CDP-DG(16:0/20:5(5Z,8Z,11Z,14Z,17Z)); Coenzyme A; Cytidine monophosphate; Cytidine triphosphate; Dihydroxyacetone phosphate; Eicosapentaenoyl-CoA; Glycerol 3-phosphate; Hydrogen Ion; LysoPA(16:0/0:0); NAD; NADH; PA(16:0/20:5(5Z,8Z,11Z,14Z,17Z)); PG(16:0/16:0); PGP(16:0/20:5(5Z,8Z,11Z,14Z,17Z)); Phosphate; Pyrophosphate; Water

Description
Cardiolipin (CL) is an important component of the inner mitochondrial membrane where it constitutes about 20% of the total lipid composition. It is essential for the optimal function of numerous enzymes that are involved in mitochondrial energy metabolism (Wikipedia). Cardiolipin biosynthesis occurs mainly in the mitochondria, but there also exists an alternative synthesis route for CDP-diacylglycerol that takes place in the endoplasmic reticulum. This second route may supplement this pathway. All membrane-localized enzymes are coloured dark green in the image. First, dihydroxyacetone phosphate (or glycerone phosphate) from glycolysis is used by the cytosolic enzyme glycerol-3-phosphate dehydrogenase [NAD(+)] to synthesize sn-glycerol 3-phosphate. Second, the mitochondrial outer membrane enzyme glycerol-3-phosphate acyltransferase esterifies an acyl-group to the sn-1 position of sn-glycerol 3-phosphate to form 1-acyl-sn-glycerol 3-phosphate (lysophosphatidic acid or LPA). Third, the enzyme 1-acyl-sn-glycerol-3-phosphate acyltransferase converts LPA into phosphatidic acid (PA or 1,2-diacyl-sn-glycerol 3-phosphate) by esterifying an acyl-group to the sn-2 position of the glycerol backbone. PA is then transferred to the inner mitochondrial membrane to continue cardiolipin synthesis. Fourth, magnesium-dependent phosphatidate cytidylyltransferase catalyzes the conversion of PA into CDP-diacylglycerol. Fifth, CDP-diacylglycerol--glycerol-3-phosphate 3-phosphatidyltransferase synthesizes phosphatidylglycerophosphate (PGP). Sixth, phosphatidylglycerophosphatase and protein-tyrosine phosphatase dephosphorylates PGP to form phosphatidylglycerol (PG). Last, cardiolipin synthase catalyzes the synthesis of cardiolipin by transferring a phosphatidyl group from a second CDP-diacylglycerol to PG. It requires a divalent metal cation cofactor.

References
PMID 3027100, PMID 3755721, PMID 3015943, PMID 1721057, PMID 16682971, PMID 16141072